Metabolic pathways - Mesorhizobium mediterraneum (part 1 of 10)
KEGG pathway mmei01100
Organism: Mesorhizobium mediterraneum (Prokaryotes > Bacteria > Alphaproteobacteria > Mesorhizobium)
The steps and any description are KEGG's general ones. This genome's genes are matched to them by orthology.
Class: Pathway map

## Fatty acid biosynthesis, elongation (module M00083, complete in this genome)
1) Acetyl-[acyl-carrier protein] + Malonyl-[acyl-carrier protein] <=> Acetoacetyl-[acp]. Acetyl-[acyl-carrier protein] + Malonyl-[acyl-carrier protein] <=> Acetoacetyl-[acp] + CO2 + Acyl-carrier protein (R04355, EC 2.3.1.179, 2.3.1.41). Catalysed by 3-oxoacyl-[acyl-carrier-protein] synthase I: fabB (LRP31_00085), LRP31_27485; 3-oxoacyl-[acyl-carrier-protein] synthase II: fabF (LRP31_04785), LRP31_18400, LRP31_18405, fabF (LRP31_26070).
2) Acetoacetyl-[acp] <=> (3R)-3-Hydroxybutanoyl-[acyl-carrier protein]. (3R)-3-Hydroxybutanoyl-[acyl-carrier protein] + NADP+ <=> Acetoacetyl-[acp] + NADPH + H+ (R04533, EC 1.1.1.100). Catalysed by 3-oxoacyl-[acyl-carrier protein] reductase: LRP31_10280, LRP31_12125, LRP31_12310, LRP31_12460, LRP31_14145, LRP31_15015, LRP31_15180, LRP31_15365, LRP31_16025, LRP31_16970, LRP31_19730, LRP31_21155, LRP31_23525, fabG (LRP31_26100), LRP31_31835.
3) (3R)-3-Hydroxybutanoyl-[acyl-carrier protein] <=> But-2-enoyl-[acyl-carrier protein]. (3R)-3-Hydroxybutanoyl-[acyl-carrier protein] <=> But-2-enoyl-[acyl-carrier protein] + H2O (R04428, EC 4.2.1.59). Catalysed by 3-hydroxyacyl-[acyl-carrier protein] dehydratase / trans-2-decenoyl-[acyl-carrier protein] isomerase: fabA (LRP31_00080); 3-hydroxyacyl-[acyl-carrier-protein] dehydratase: fabZ (LRP31_20360).
4) But-2-enoyl-[acyl-carrier protein] <=> Butyryl-[acp]. Butyryl-[acp] + NAD+ <=> But-2-enoyl-[acyl-carrier protein] + NADH + H+ (R04429, EC 1.3.1.9). Catalysed by enoyl-[acyl-carrier protein] reductase I: fabI (LRP31_00090), fabI (LRP31_29240). Alternatively: Butyryl-[acp] + NADP+ <=> But-2-enoyl-[acyl-carrier protein] + NADPH + H+ (R04430, EC 1.3.1.10). Catalysed by enoyl-[acyl-carrier protein] reductase I: fabI.
5) Butyryl-[acp] + Malonyl-[acyl-carrier protein] <=> 3-Oxohexanoyl-[acp]. Butyryl-[acp] + Malonyl-[acyl-carrier protein] <=> 3-Oxohexanoyl-[acp] + CO2 + Acyl-carrier protein (R04952, EC 2.3.1.179, 2.3.1.41). Catalysed by 3-oxoacyl-[acyl-carrier-protein] synthase I: fabB, LRP31_27485; 3-oxoacyl-[acyl-carrier-protein] synthase II: fabF, LRP31_18400, LRP31_18405.
6) 3-Oxohexanoyl-[acp] <=> (3R)-3-Hydroxyhexanoyl-[acyl-carrier protein]. (3R)-3-Hydroxyhexanoyl-[acyl-carrier protein] + NADP+ <=> 3-Oxohexanoyl-[acp] + NADPH + H+ (R04953, EC 1.1.1.100). Catalysed by 3-oxoacyl-[acyl-carrier protein] reductase: LRP31_10280, LRP31_12125, LRP31_12310, LRP31_12460, LRP31_14145, LRP31_15015, LRP31_15180, LRP31_15365, LRP31_16025, LRP31_16970, LRP31_19730, LRP31_21155, LRP31_23525, fabG, LRP31_31835.
7) (3R)-3-Hydroxyhexanoyl-[acyl-carrier protein] <=> trans-Hex-2-enoyl-[acp]. (3R)-3-Hydroxyhexanoyl-[acyl-carrier protein] <=> trans-Hex-2-enoyl-[acp] + H2O (R04954, EC 4.2.1.59). Catalysed by 3-hydroxyacyl-[acyl-carrier protein] dehydratase / trans-2-decenoyl-[acyl-carrier protein] isomerase: fabA; 3-hydroxyacyl-[acyl-carrier-protein] dehydratase: fabZ.
8) trans-Hex-2-enoyl-[acp] <=> Hexanoyl-[acp]. Hexanoyl-[acp] + NAD+ <=> trans-Hex-2-enoyl-[acp] + NADH + H+ (R04955, EC 1.3.1.9). Catalysed by enoyl-[acyl-carrier protein] reductase I: fabI. Alternatively: Hexanoyl-[acp] + NADP+ <=> trans-Hex-2-enoyl-[acp] + NADPH + H+ (R04956, EC 1.3.1.10). Catalysed by enoyl-[acyl-carrier protein] reductase I: fabI.
9) Hexanoyl-[acp] + Malonyl-[acyl-carrier protein] <=> 3-Oxooctanoyl-[acp]. Hexanoyl-[acp] + Malonyl-[acyl-carrier protein] <=> 3-Oxooctanoyl-[acp] + CO2 + Acyl-carrier protein (R04957, EC 2.3.1.179, 2.3.1.41). Catalysed by 3-oxoacyl-[acyl-carrier-protein] synthase I: fabB, LRP31_27485; 3-oxoacyl-[acyl-carrier-protein] synthase II: fabF, LRP31_18400, LRP31_18405.
10) 3-Oxooctanoyl-[acp] <=> (3R)-3-Hydroxyoctanoyl-[acyl-carrier protein]. (3R)-3-Hydroxyoctanoyl-[acyl-carrier protein] + NADP+ <=> 3-Oxooctanoyl-[acp] + NADPH + H+ (R04536, EC 1.1.1.100). Catalysed by 3-oxoacyl-[acyl-carrier protein] reductase: LRP31_10280, LRP31_12125, LRP31_12310, LRP31_12460, LRP31_14145, LRP31_15015, LRP31_15180, LRP31_15365, LRP31_16025, LRP31_16970, LRP31_19730, LRP31_21155, LRP31_23525, fabG, LRP31_31835.
11) (3R)-3-Hydroxyoctanoyl-[acyl-carrier protein] <=> trans-Oct-2-enoyl-[acp]. (3R)-3-Hydroxyoctanoyl-[acyl-carrier protein] <=> trans-Oct-2-enoyl-[acp] + H2O (R04537, EC 4.2.1.59). Catalysed by 3-hydroxyacyl-[acyl-carrier protein] dehydratase / trans-2-decenoyl-[acyl-carrier protein] isomerase: fabA; 3-hydroxyacyl-[acyl-carrier-protein] dehydratase: fabZ.
12) trans-Oct-2-enoyl-[acp] <=> Octanoyl-[acp]. Octanoyl-[acp] + NAD+ <=> trans-Oct-2-enoyl-[acp] + NADH + H+ (R04958, EC 1.3.1.9). Catalysed by enoyl-[acyl-carrier protein] reductase I: fabI. Alternatively: Octanoyl-[acp] + NADP+ <=> trans-Oct-2-enoyl-[acp] + NADPH + H+ (R04959, EC 1.3.1.10). Catalysed by enoyl-[acyl-carrier protein] reductase I: fabI.
13) Octanoyl-[acp] + Malonyl-[acyl-carrier protein] <=> 3-Oxodecanoyl-[acp]. Octanoyl-[acp] + Malonyl-[acyl-carrier protein] <=> 3-Oxodecanoyl-[acp] + CO2 + Acyl-carrier protein (R04960, EC 2.3.1.179, 2.3.1.41). Catalysed by 3-oxoacyl-[acyl-carrier-protein] synthase I: fabB, LRP31_27485; 3-oxoacyl-[acyl-carrier-protein] synthase II: fabF, LRP31_18400, LRP31_18405.
14) 3-Oxodecanoyl-[acp] <=> (3R)-3-Hydroxydecanoyl-[acyl-carrier protein]. (3R)-3-Hydroxydecanoyl-[acyl-carrier protein] + NADP+ <=> 3-Oxodecanoyl-[acp] + NADPH (R04534, EC 1.1.1.100). Catalysed by 3-oxoacyl-[acyl-carrier protein] reductase: LRP31_10280, LRP31_12125, LRP31_12310, LRP31_12460, LRP31_14145, LRP31_15015, LRP31_15180, LRP31_15365, LRP31_16025, LRP31_16970, LRP31_19730, LRP31_21155, LRP31_23525, fabG, LRP31_31835.
15) (3R)-3-Hydroxydecanoyl-[acyl-carrier protein] <=> trans-Dec-2-enoyl-[acp]. (3R)-3-Hydroxydecanoyl-[acyl-carrier protein] <=> trans-Dec-2-enoyl-[acp] + H2O (R04535, EC 4.2.1.59). Catalysed by 3-hydroxyacyl-[acyl-carrier protein] dehydratase / trans-2-decenoyl-[acyl-carrier protein] isomerase: fabA; 3-hydroxyacyl-[acyl-carrier-protein] dehydratase: fabZ.
16) trans-Dec-2-enoyl-[acp] <=> Decanoyl-[acp]. Decanoyl-[acp] + NAD+ <=> trans-Dec-2-enoyl-[acp] + NADH + H+ (R04961, EC 1.3.1.9). Catalysed by enoyl-[acyl-carrier protein] reductase I: fabI. Alternatively: Decanoyl-[acp] + NADP+ <=> trans-Dec-2-enoyl-[acp] + NADPH + H+ (R04962, EC 1.3.1.10). Catalysed by enoyl-[acyl-carrier protein] reductase I: fabI.
17) Decanoyl-[acp] + Malonyl-[acyl-carrier protein] <=> 3-Oxododecanoyl-[acp]. Decanoyl-[acp] + Malonyl-[acyl-carrier protein] <=> 3-Oxododecanoyl-[acp] + CO2 + Acyl-carrier protein (R04963, EC 2.3.1.179, 2.3.1.41). Catalysed by 3-oxoacyl-[acyl-carrier-protein] synthase I: fabB, LRP31_27485; 3-oxoacyl-[acyl-carrier-protein] synthase II: fabF, LRP31_18400, LRP31_18405.
18) 3-Oxododecanoyl-[acp] <=> (3R)-3-Hydroxydodecanoyl-[acyl-carrier protein]. (3R)-3-Hydroxydodecanoyl-[acyl-carrier protein] + NADP+ <=> 3-Oxododecanoyl-[acp] + NADPH + H+ (R04964, EC 1.1.1.100). Catalysed by 3-oxoacyl-[acyl-carrier protein] reductase: LRP31_10280, LRP31_12125, LRP31_12310, LRP31_12460, LRP31_14145, LRP31_15015, LRP31_15180, LRP31_15365, LRP31_16025, LRP31_16970, LRP31_19730, LRP31_21155, LRP31_23525, fabG, LRP31_31835.
19) (3R)-3-Hydroxydodecanoyl-[acyl-carrier protein] <=> trans-Dodec-2-enoyl-[acp]. (3R)-3-Hydroxydodecanoyl-[acyl-carrier protein] <=> trans-Dodec-2-enoyl-[acp] + H2O (R04965, EC 4.2.1.59). Catalysed by 3-hydroxyacyl-[acyl-carrier protein] dehydratase / trans-2-decenoyl-[acyl-carrier protein] isomerase: fabA; 3-hydroxyacyl-[acyl-carrier-protein] dehydratase: fabZ.
20) trans-Dodec-2-enoyl-[acp] <=> Dodecanoyl-[acyl-carrier protein]. Dodecanoyl-[acyl-carrier protein] + NAD+ <=> trans-Dodec-2-enoyl-[acp] + NADH + H+ (R04724, EC 1.3.1.9). Catalysed by enoyl-[acyl-carrier protein] reductase I: fabI. Alternatively: Dodecanoyl-[acyl-carrier protein] + NADP+ <=> trans-Dodec-2-enoyl-[acp] + NADPH + H+ (R04725, EC 1.3.1.10). Catalysed by enoyl-[acyl-carrier protein] reductase I: fabI.
21) Dodecanoyl-[acyl-carrier protein] + Malonyl-[acyl-carrier protein] <=> 3-Oxotetradecanoyl-[acp]. Dodecanoyl-[acyl-carrier protein] + Malonyl-[acyl-carrier protein] <=> 3-Oxotetradecanoyl-[acp] + CO2 + Acyl-carrier protein (R04726, EC 2.3.1.179, 2.3.1.41). Catalysed by 3-oxoacyl-[acyl-carrier-protein] synthase I: fabB, LRP31_27485; 3-oxoacyl-[acyl-carrier-protein] synthase II: fabF, LRP31_18400, LRP31_18405.
22) 3-Oxotetradecanoyl-[acp] <=> (3R)-3-Hydroxytetradecanoyl-[acyl-carrier protein]. (3R)-3-Hydroxytetradecanoyl-[acyl-carrier protein] + NADP+ <=> 3-Oxotetradecanoyl-[acp] + NADPH + H+ (R04566, EC 1.1.1.100). Catalysed by 3-oxoacyl-[acyl-carrier protein] reductase: LRP31_10280, LRP31_12125, LRP31_12310, LRP31_12460, LRP31_14145, LRP31_15015, LRP31_15180, LRP31_15365, LRP31_16025, LRP31_16970, LRP31_19730, LRP31_21155, LRP31_23525, fabG, LRP31_31835.
23) (3R)-3-Hydroxytetradecanoyl-[acyl-carrier protein] <=> trans-Tetradec-2-enoyl-[acp]. (3R)-3-Hydroxytetradecanoyl-[acyl-carrier protein] <=> trans-Tetradec-2-enoyl-[acp] + H2O (R04568, EC 4.2.1.59). Catalysed by 3-hydroxyacyl-[acyl-carrier protein] dehydratase / trans-2-decenoyl-[acyl-carrier protein] isomerase: fabA; 3-hydroxyacyl-[acyl-carrier-protein] dehydratase: fabZ.
24) trans-Tetradec-2-enoyl-[acp] <=> Tetradecanoyl-[acp]. Tetradecanoyl-[acp] + NAD+ <=> trans-Tetradec-2-enoyl-[acp] + NADH + H+ (R04966, EC 1.3.1.9). Catalysed by enoyl-[acyl-carrier protein] reductase I: fabI. Alternatively: Tetradecanoyl-[acp] + NADP+ <=> trans-Tetradec-2-enoyl-[acp] + NADPH + H+ (R04967, EC 1.3.1.10). Catalysed by enoyl-[acyl-carrier protein] reductase I: fabI.
25) Tetradecanoyl-[acp] + Malonyl-[acyl-carrier protein] <=> 3-Oxohexadecanoyl-[acp]. Tetradecanoyl-[acp] + Malonyl-[acyl-carrier protein] <=> 3-Oxohexadecanoyl-[acp] + CO2 + Acyl-carrier protein (R04968, EC 2.3.1.179, 2.3.1.41). Catalysed by 3-oxoacyl-[acyl-carrier-protein] synthase I: fabB, LRP31_27485; 3-oxoacyl-[acyl-carrier-protein] synthase II: fabF, LRP31_18400, LRP31_18405.
26) 3-Oxohexadecanoyl-[acp] <=> (3R)-3-Hydroxypalmitoyl-[acyl-carrier protein]. (3R)-3-Hydroxypalmitoyl-[acyl-carrier protein] + NADP+ <=> 3-Oxohexadecanoyl-[acp] + NADPH + H+ (R04543, EC 1.1.1.100). Catalysed by 3-oxoacyl-[acyl-carrier protein] reductase: LRP31_10280, LRP31_12125, LRP31_12310, LRP31_12460, LRP31_14145, LRP31_15015, LRP31_15180, LRP31_15365, LRP31_16025, LRP31_16970, LRP31_19730, LRP31_21155, LRP31_23525, fabG, LRP31_31835.
27) (3R)-3-Hydroxypalmitoyl-[acyl-carrier protein] <=> trans-Hexadec-2-enoyl-[acp]. (3R)-3-Hydroxypalmitoyl-[acyl-carrier protein] <=> trans-Hexadec-2-enoyl-[acp] + H2O (R04544, EC 4.2.1.59). Catalysed by 3-hydroxyacyl-[acyl-carrier protein] dehydratase / trans-2-decenoyl-[acyl-carrier protein] isomerase: fabA; 3-hydroxyacyl-[acyl-carrier-protein] dehydratase: fabZ.
28) trans-Hexadec-2-enoyl-[acp] <=> Hexadecanoyl-[acp]. Hexadecanoyl-[acp] + NAD+ <=> trans-Hexadec-2-enoyl-[acp] + NADH + H+ (R04969, EC 1.3.1.9). Catalysed by enoyl-[acyl-carrier protein] reductase I: fabI. Alternatively: Hexadecanoyl-[acp] + NADP+ <=> trans-Hexadec-2-enoyl-[acp] + NADPH + H+ (R04970, EC 1.3.1.10). Catalysed by enoyl-[acyl-carrier protein] reductase I: fabI.

## beta-Oxidation (module M00087, complete in this genome)
1) Palmitoyl-CoA <=> trans-Hexadec-2-enoyl-CoA. Palmitoyl-CoA + FAD <=> trans-Hexadec-2-enoyl-CoA + FADH2 (R01279, EC 1.3.8.7, 1.3.8.8). Catalysed by acyl-CoA dehydrogenase: LRP31_00555, LRP31_01845, LRP31_30835; long-chain-acyl-CoA dehydrogenase: LRP31_32350.
2) trans-Hexadec-2-enoyl-CoA <=> (S)-3-Hydroxyhexadecanoyl-CoA. (S)-3-Hydroxyhexadecanoyl-CoA <=> trans-Hexadec-2-enoyl-CoA + H2O (R04738, EC 4.2.1.17). Catalysed by enoyl-CoA hydratase: LRP31_32510; 3-hydroxyacyl-CoA dehydrogenase / enoyl-CoA hydratase / 3-hydroxybutyryl-CoA epimerase: LRP31_32340.
3) (S)-3-Hydroxyhexadecanoyl-CoA <=> 3-Oxopalmitoyl-CoA. (S)-3-Hydroxyhexadecanoyl-CoA + NAD+ <=> 3-Oxopalmitoyl-CoA + NADH + H+ (R04737, EC 1.1.1.35). Catalysed by 3-hydroxyacyl-CoA dehydrogenase / enoyl-CoA hydratase / 3-hydroxybutyryl-CoA epimerase: LRP31_32340; 3-hydroxyacyl-CoA dehydrogenase: LRP31_04850.
4) 3-Oxopalmitoyl-CoA <=> Tetradecanoyl-CoA + Acetyl-CoA. Reaction R03991. No gene is listed for this step.
5) Tetradecanoyl-CoA <=> trans-Tetradec-2-enoyl-CoA. Tetradecanoyl-CoA + FAD <=> trans-Tetradec-2-enoyl-CoA + FADH2 (R03990, EC 1.3.8.7, 1.3.8.8). Catalysed by acyl-CoA dehydrogenase: LRP31_00555, LRP31_01845, LRP31_30835; long-chain-acyl-CoA dehydrogenase: LRP31_32350.
6) trans-Tetradec-2-enoyl-CoA <=> (S)-3-Hydroxytetradecanoyl-CoA. (S)-3-Hydroxytetradecanoyl-CoA <=> trans-Tetradec-2-enoyl-CoA + H2O (R04740, EC 4.2.1.17). Catalysed by enoyl-CoA hydratase: LRP31_32510; 3-hydroxyacyl-CoA dehydrogenase / enoyl-CoA hydratase / 3-hydroxybutyryl-CoA epimerase: LRP31_32340.
7) (S)-3-Hydroxytetradecanoyl-CoA <=> 3-Oxotetradecanoyl-CoA. (S)-3-Hydroxytetradecanoyl-CoA + NAD+ <=> 3-Oxotetradecanoyl-CoA + NADH (R04739, EC 1.1.1.35). Catalysed by 3-hydroxyacyl-CoA dehydrogenase / enoyl-CoA hydratase / 3-hydroxybutyryl-CoA epimerase: LRP31_32340; 3-hydroxyacyl-CoA dehydrogenase: LRP31_04850.
8) 3-Oxotetradecanoyl-CoA <=> Lauroyl-CoA + Acetyl-CoA. Reaction R03858. No gene is listed for this step.
9) Lauroyl-CoA <=> 2-trans-Dodecenoyl-CoA. Lauroyl-CoA + FAD <=> 2-trans-Dodecenoyl-CoA + FADH2 (R03857, EC 1.3.8.7, 1.3.8.8). Catalysed by acyl-CoA dehydrogenase: LRP31_00555, LRP31_01845, LRP31_30835; long-chain-acyl-CoA dehydrogenase: LRP31_32350.
10) 2-trans-Dodecenoyl-CoA <=> (S)-3-Hydroxydodecanoyl-CoA. (S)-3-Hydroxydodecanoyl-CoA <=> 2-trans-Dodecenoyl-CoA + H2O (R04170, EC 4.2.1.17). Catalysed by enoyl-CoA hydratase: LRP31_32510; 3-hydroxyacyl-CoA dehydrogenase / enoyl-CoA hydratase / 3-hydroxybutyryl-CoA epimerase: LRP31_32340.
11) (S)-3-Hydroxydodecanoyl-CoA <=> 3-Oxododecanoyl-CoA. (S)-3-Hydroxydodecanoyl-CoA + NAD+ <=> 3-Oxododecanoyl-CoA + NADH + H+ (R04741, EC 1.1.1.35). Catalysed by 3-hydroxyacyl-CoA dehydrogenase / enoyl-CoA hydratase / 3-hydroxybutyryl-CoA epimerase: LRP31_32340; 3-hydroxyacyl-CoA dehydrogenase: LRP31_04850.
12) 3-Oxododecanoyl-CoA <=> Decanoyl-CoA + Acetyl-CoA. Reaction R04742. No gene is listed for this step.
13) Decanoyl-CoA <=> trans-Dec-2-enoyl-CoA. Decanoyl-CoA + FAD <=> trans-Dec-2-enoyl-CoA + FADH2 (R04754, EC 1.3.8.7, 1.3.8.8). Catalysed by acyl-CoA dehydrogenase: LRP31_00555, LRP31_01845, LRP31_30835; long-chain-acyl-CoA dehydrogenase: LRP31_32350.
14) trans-Dec-2-enoyl-CoA <=> (S)-Hydroxydecanoyl-CoA. (S)-Hydroxydecanoyl-CoA <=> trans-Dec-2-enoyl-CoA + H2O (R04744, EC 4.2.1.17). Catalysed by enoyl-CoA hydratase: LRP31_32510; 3-hydroxyacyl-CoA dehydrogenase / enoyl-CoA hydratase / 3-hydroxybutyryl-CoA epimerase: LRP31_32340.
15) (S)-Hydroxydecanoyl-CoA <=> 3-Oxodecanoyl-CoA. (S)-Hydroxydecanoyl-CoA + NAD+ <=> 3-Oxodecanoyl-CoA + NADH + H+ (R04743, EC 1.1.1.35). Catalysed by 3-hydroxyacyl-CoA dehydrogenase: LRP31_04850.
16) 3-Oxodecanoyl-CoA <=> Octanoyl-CoA + Acetyl-CoA. Reaction R03778. No gene is listed for this step.
17) Octanoyl-CoA <=> trans-Oct-2-enoyl-CoA. Octanoyl-CoA + FAD <=> trans-Oct-2-enoyl-CoA + FADH2 (R03777, EC 1.3.8.7, 1.3.8.8). Catalysed by acyl-CoA dehydrogenase: LRP31_00555, LRP31_01845, LRP31_30835; long-chain-acyl-CoA dehydrogenase: LRP31_32350.
18) trans-Oct-2-enoyl-CoA <=> (S)-3-Hydroxyoctanoyl-CoA. (S)-3-Hydroxyoctanoyl-CoA <=> trans-Oct-2-enoyl-CoA + H2O (R04746, EC 4.2.1.17). Catalysed by enoyl-CoA hydratase: LRP31_32510; 3-hydroxyacyl-CoA dehydrogenase / enoyl-CoA hydratase / 3-hydroxybutyryl-CoA epimerase: LRP31_32340.
19) (S)-3-Hydroxyoctanoyl-CoA <=> 3-Oxooctanoyl-CoA. (S)-3-Hydroxyoctanoyl-CoA + NAD+ <=> 3-Oxooctanoyl-CoA + NADH + H+ (R04745, EC 1.1.1.35). Catalysed by 3-hydroxyacyl-CoA dehydrogenase / enoyl-CoA hydratase / 3-hydroxybutyryl-CoA epimerase: LRP31_32340; 3-hydroxyacyl-CoA dehydrogenase: LRP31_04850.
20) 3-Oxooctanoyl-CoA <=> Hexanoyl-CoA + Acetyl-CoA. Reaction R04747. No gene is listed for this step.
21) Hexanoyl-CoA <=> trans-Hex-2-enoyl-CoA. Hexanoyl-CoA + FAD <=> trans-Hex-2-enoyl-CoA + FADH2 (R04751, EC 1.3.8.7, 1.3.8.8). Catalysed by acyl-CoA dehydrogenase: LRP31_00555, LRP31_01845, LRP31_30835; long-chain-acyl-CoA dehydrogenase: LRP31_32350.
22) trans-Hex-2-enoyl-CoA <=> (S)-Hydroxyhexanoyl-CoA. (S)-Hydroxyhexanoyl-CoA <=> trans-Hex-2-enoyl-CoA + H2O (R04749, EC 4.2.1.17). Catalysed by enoyl-CoA hydratase: LRP31_32510; 3-hydroxyacyl-CoA dehydrogenase / enoyl-CoA hydratase / 3-hydroxybutyryl-CoA epimerase: LRP31_32340.
23) (S)-Hydroxyhexanoyl-CoA <=> 3-Oxohexanoyl-CoA. (S)-Hydroxyhexanoyl-CoA + NAD+ <=> 3-Oxohexanoyl-CoA + NADH + H+ (R04748, EC 1.1.1.35). Catalysed by 3-hydroxyacyl-CoA dehydrogenase / enoyl-CoA hydratase / 3-hydroxybutyryl-CoA epimerase: LRP31_32340; 3-hydroxyacyl-CoA dehydrogenase: LRP31_04850.
24) 3-Oxohexanoyl-CoA <=> Butanoyl-CoA + Acetyl-CoA. Acetyl-CoA + Butanoyl-CoA <=> CoA + 3-Oxohexanoyl-CoA (R01177, EC 2.3.1.9). Catalysed by acetyl-CoA C-acetyltransferase: LRP31_06285, LRP31_10040, LRP31_26945, LRP31_32345.
25) Butanoyl-CoA <=> Crotonoyl-CoA. Butanoyl-CoA + FAD <=> FADH2 + Crotonoyl-CoA (R01175, EC 1.3.8.7). Catalysed by acyl-CoA dehydrogenase: LRP31_00555, LRP31_01845, LRP31_30835.
26) Crotonoyl-CoA <=> (S)-3-Hydroxybutanoyl-CoA. (S)-3-Hydroxybutanoyl-CoA <=> Crotonoyl-CoA + H2O (R03026, EC 4.2.1.150, 4.2.1.17). Catalysed by enoyl-CoA hydratase: LRP31_32510; short-chain-enoyl-CoA hydratase: LRP31_11650; 3-hydroxyacyl-CoA dehydrogenase / enoyl-CoA hydratase / 3-hydroxybutyryl-CoA epimerase: LRP31_32340.
27) (S)-3-Hydroxybutanoyl-CoA <=> Acetoacetyl-CoA. (S)-3-Hydroxybutanoyl-CoA + NAD+ <=> Acetoacetyl-CoA + NADH + H+ (R01975, EC 1.1.1.35). Catalysed by 3-hydroxyacyl-CoA dehydrogenase / enoyl-CoA hydratase / 3-hydroxybutyryl-CoA epimerase: LRP31_32340; 3-hydroxyacyl-CoA dehydrogenase: LRP31_04850.
28) Acetoacetyl-CoA <=> Acetyl-CoA. 2 Acetyl-CoA <=> CoA + Acetoacetyl-CoA (R00238, EC 2.3.1.9). Catalysed by acetyl-CoA C-acetyltransferase: LRP31_06285, LRP31_10040, LRP31_26945, LRP31_32345.

## Reductive pentose phosphate cycle (Calvin cycle) (module M00165, complete in this genome)
1) CO2 + D-Ribulose 1,5-bisphosphate <=> 3-Phospho-D-glycerate. D-Ribulose 1,5-bisphosphate + CO2 + H2O <=> 2 3-Phospho-D-glycerate (R00024, EC 4.1.1.39). Catalysed by ribulose-bisphosphate carboxylase large chain: LRP31_13885; ribulose-bisphosphate carboxylase small chain: LRP31_13880.
2) 3-Phospho-D-glycerate <=> 3-Phospho-D-glyceroyl phosphate. ATP + 3-Phospho-D-glycerate <=> ADP + 3-Phospho-D-glyceroyl phosphate (R01512, EC 2.7.2.3). Catalysed by phosphoglycerate kinase: LRP31_06610.
3) 3-Phospho-D-glyceroyl phosphate <=> D-Glyceraldehyde 3-phosphate. D-Glyceraldehyde 3-phosphate + Orthophosphate + NAD+ <=> 3-Phospho-D-glyceroyl phosphate + NADH + H+ (R01061, EC 1.2.1.12). Catalysed by glyceraldehyde 3-phosphate dehydrogenase (phosphorylating): gap (LRP31_06620).
4) D-Glyceraldehyde 3-phosphate <=> Glycerone phosphate (R01015, EC 5.3.1.1). Catalysed by triosephosphate isomerase (TIM): tpiA (LRP31_20425).
5) D-Glyceraldehyde 3-phosphate + Glycerone phosphate <=> D-Fructose 1,6-bisphosphate. D-Fructose 1,6-bisphosphate <=> Glycerone phosphate + D-Glyceraldehyde 3-phosphate (R01068, EC 4.1.2.13). Catalysed by fructose-bisphosphate aldolase, class I: LRP31_06605; fructose-bisphosphate aldolase, class II: fba (LRP31_13890), fba (LRP31_30050).
6) D-Fructose 1,6-bisphosphate <=> D-Fructose 6-phosphate. D-Fructose 1,6-bisphosphate + H2O <=> D-Fructose 6-phosphate + Orthophosphate (R00762, EC 3.1.3.11). Catalysed by fructose-1,6-bisphosphatase I: LRP31_13905; fructose-1,6-bisphosphatase II / sedoheptulose-1,7-bisphosphatase: glpX (LRP31_19330).
7) D-Fructose 6-phosphate + D-Glyceraldehyde 3-phosphate <=> D-Erythrose 4-phosphate + D-Xylulose 5-phosphate (R01067, EC 2.2.1.1). Catalysed by transketolase: tkt (LRP31_06625), tkt (LRP31_13895).
8) D-Erythrose 4-phosphate + Glycerone phosphate <=> Sedoheptulose 1,7-bisphosphate. Sedoheptulose 1,7-bisphosphate <=> Glycerone phosphate + D-Erythrose 4-phosphate (R01829, EC 4.1.2.13). Catalysed by fructose-bisphosphate aldolase, class I: LRP31_06605; fructose-bisphosphate aldolase, class II: fba.
9) From the product of step 7: D-Erythrose 4-phosphate + D-Fructose 6-phosphate <=> Sedoheptulose 7-phosphate + D-Glyceraldehyde 3-phosphate. Sedoheptulose 7-phosphate + D-Glyceraldehyde 3-phosphate <=> D-Erythrose 4-phosphate + D-Fructose 6-phosphate (R08575, EC 2.2.1.2). Catalysed by transaldolase: fsa (LRP31_05510).
10) From the product of step 8: Sedoheptulose 1,7-bisphosphate <=> Sedoheptulose 7-phosphate. Sedoheptulose 1,7-bisphosphate + H2O <=> Sedoheptulose 7-phosphate + Orthophosphate (R01845, EC 3.1.3.11, 3.1.3.37). Catalysed by fructose-1,6-bisphosphatase II / sedoheptulose-1,7-bisphosphatase: glpX.
11) Sedoheptulose 7-phosphate + D-Glyceraldehyde 3-phosphate <=> D-Ribose 5-phosphate + D-Xylulose 5-phosphate (R01641, EC 2.2.1.1). Catalysed by transketolase: tkt.
12) D-Ribose 5-phosphate <=> D-Ribulose 5-phosphate (R01056, EC 5.3.1.6). Catalysed by ribose 5-phosphate isomerase A: rpiA (LRP31_21340).
13) From the product of step 11: D-Xylulose 5-phosphate <=> D-Ribulose 5-phosphate. D-Ribulose 5-phosphate <=> D-Xylulose 5-phosphate (R01529, EC 5.1.3.1). Catalysed by ribulose-phosphate 3-epimerase: rpe (LRP31_03115), LRP31_07160, rpe (LRP31_13870).
14) D-Ribulose 5-phosphate <=> D-Ribulose 1,5-bisphosphate. ATP + D-Ribulose 5-phosphate <=> ADP + D-Ribulose 1,5-bisphosphate (R01523, EC 2.7.1.19). Catalysed by phosphoribulokinase: LRP31_13900.

## Tetrahydrofolate biosynthesis, GTP => THF (module M00126, complete in this genome)
1) GTP <=> Formamidopyrimidine nucleoside triphosphate. GTP + H2O <=> Formamidopyrimidine nucleoside triphosphate (R00428, EC 3.5.4.16). Catalysed by GTP cyclohydrolase IA: folE (LRP31_19350).
2) Formamidopyrimidine nucleoside triphosphate <=> 2,5-Diaminopyrimidine nucleoside triphosphate. Formamidopyrimidine nucleoside triphosphate + H2O <=> 2,5-Diaminopyrimidine nucleoside triphosphate + Formate (R05046, EC 3.5.4.16). Catalysed by GTP cyclohydrolase IA: folE.
3) 2,5-Diaminopyrimidine nucleoside triphosphate <=> 2,5-Diamino-6-(5'-triphosphoryl-3',4'-trihydroxy-2'-oxopentyl)-amino-4-oxopyrimidine (R05048, EC 3.5.4.16). Catalysed by GTP cyclohydrolase IA: folE.
4) 2,5-Diamino-6-(5'-triphosphoryl-3',4'-trihydroxy-2'-oxopentyl)-amino-4-oxopyrimidine <=> 7,8-Dihydroneopterin 3'-triphosphate. 7,8-Dihydroneopterin 3'-triphosphate + H2O <=> 2,5-Diamino-6-(5'-triphosphoryl-3',4'-trihydroxy-2'-oxopentyl)-amino-4-oxopyrimidine (R04639, EC 3.5.4.16). Catalysed by GTP cyclohydrolase IA: folE.
5) 7,8-Dihydroneopterin 3'-triphosphate <=> Dihydroneopterin phosphate. Reaction R04638. No gene is listed for this step.
6) Dihydroneopterin phosphate <=> 7,8-Dihydroneopterin. Reaction R04621. No gene is listed for this step.
* Alternative to steps 5-6: 7,8-Dihydroneopterin 3'-triphosphate <=> 7,8-Dihydroneopterin. 7,8-Dihydroneopterin 3'-triphosphate + 3 H2O <=> 7,8-Dihydroneopterin + 3 Orthophosphate (R04620, EC 3.1.3.1). Catalysed by alkaline phosphatase D: LRP31_05365.
7) 7,8-Dihydroneopterin <=> 6-(Hydroxymethyl)-7,8-dihydropterin. 7,8-Dihydroneopterin <=> Glycolaldehyde + 6-(Hydroxymethyl)-7,8-dihydropterin (R03504, EC 4.1.2.25). Catalysed by 7,8-dihydroneopterin aldolase/epimerase/oxygenase: folB (LRP31_19820).
8) 6-(Hydroxymethyl)-7,8-dihydropterin <=> 6-Hydroxymethyl-7,8-dihydropterin diphosphate. ATP + 6-(Hydroxymethyl)-7,8-dihydropterin <=> AMP + 6-Hydroxymethyl-7,8-dihydropterin diphosphate (R03503, EC 2.7.6.3). Catalysed by 2-amino-4-hydroxy-6-hydroxymethyldihydropteridine diphosphokinase: folK (LRP31_19825).
9) From the product of step 7: 6-(Hydroxymethyl)-7,8-dihydropterin <=> Dihydropteroate. 6-(Hydroxymethyl)-7,8-dihydropterin + 4-Aminobenzoate <=> Dihydropteroate + H2O (R03066, EC 2.5.1.15). Catalysed by dihydropteroate synthase: folP (LRP31_13765), folP (LRP31_19815).
10) From the product of step 8: 6-Hydroxymethyl-7,8-dihydropterin diphosphate <=> Dihydropteroate. 6-Hydroxymethyl-7,8-dihydropterin diphosphate + 4-Aminobenzoate <=> Diphosphate + Dihydropteroate (R03067, EC 2.5.1.15). Catalysed by dihydropteroate synthase: folP.
11) Dihydropteroate <=> Dihydrofolate. ATP + Dihydropteroate + L-Glutamate <=> ADP + Orthophosphate + Dihydrofolate (R02237, EC 6.3.2.12, 6.3.2.17). Catalysed by dihydrofolate synthase / folylpolyglutamate synthase: LRP31_01980.
12) Dihydrofolate <=> Tetrahydrofolate. Tetrahydrofolate + NAD+ <=> Dihydrofolate + NADH + H+ (R00936, EC 1.5.1.3). Catalysed by dihydrofolate reductase: LRP31_17400. Alternatively: Tetrahydrofolate + NADP+ <=> Dihydrofolate + NADPH + H+ (R00939, EC 1.5.1.3). Catalysed by dihydrofolate reductase: LRP31_17400.

## Pentose phosphate pathway (Pentose phosphate cycle) (module M00004, complete in this genome)
1) beta-D-Glucose 6-phosphate <=> D-Glucono-1,5-lactone 6-phosphate. beta-D-Glucose 6-phosphate + NADP+ <=> D-Glucono-1,5-lactone 6-phosphate + NADPH + H+ (R02736, EC 1.1.1.363, 1.1.1.49). Catalysed by glucose-6-phosphate 1-dehydrogenase: zwf (LRP31_04815), zwf (LRP31_31840). Alternatively: beta-D-Glucose 6-phosphate + NAD+ <=> D-Glucono-1,5-lactone 6-phosphate + NADH + H+ (R10907, EC 1.1.1.363). Catalysed by glucose-6-phosphate 1-dehydrogenase: zwf.
2) D-Glucono-1,5-lactone 6-phosphate <=> 6-Phospho-D-gluconate. D-Glucono-1,5-lactone 6-phosphate + H2O <=> 6-Phospho-D-gluconate (R02035, EC 3.1.1.31). Catalysed by 6-phosphogluconolactonase: pgl (LRP31_31845); 6-phosphogluconolactonase: LRP31_30615.
3) 6-Phospho-D-gluconate <=> D-Ribulose 5-phosphate. 6-Phospho-D-gluconate + NADP+ <=> D-Ribulose 5-phosphate + CO2 + NADPH + H+ (R01528, EC 1.1.1.44). Catalysed by 6-phosphogluconate dehydrogenase: gnd (LRP31_04820), gndA (LRP31_08535). Alternatively: 6-Phospho-D-gluconate + NAD+ <=> D-Ribulose 5-phosphate + CO2 + NADH + H+ (R10221, EC 1.1.1.343). Catalysed by 6-phosphogluconate dehydrogenase: gnd, gndA.
4) D-Ribulose 5-phosphate <=> D-Xylulose 5-phosphate. Reaction R01529 (rpe, LRP31_07160), as in step 13 of module M00165.
5) From the product of step 3: D-Ribulose 5-phosphate <=> D-Ribose 5-phosphate. Reaction R01056 (rpiA), as in step 12 of module M00165.
6) D-Ribose 5-phosphate + D-Xylulose 5-phosphate <=> Sedoheptulose 7-phosphate + D-Glyceraldehyde 3-phosphate. Reaction R01641 (tkt), as in step 11 of module M00165.
7) Sedoheptulose 7-phosphate + D-Glyceraldehyde 3-phosphate <=> D-Erythrose 4-phosphate + D-Fructose 6-phosphate. Reaction R08575 (fsa), as in step 9 of module M00165.
8) D-Erythrose 4-phosphate + D-Xylulose 5-phosphate <=> D-Fructose 6-phosphate + D-Glyceraldehyde 3-phosphate. Reaction R01067 (tkt), as in step 7 of module M00165.
9) D-Fructose 6-phosphate <=> alpha-D-Glucose 6-phosphate. alpha-D-Glucose 6-phosphate <=> D-Fructose 6-phosphate (R13199, EC 5.3.1.9). Catalysed by glucose-6-phosphate isomerase: pgi (LRP31_00640); glucose-6-phosphate isomerase, archaeal: LRP31_14170.
10) alpha-D-Glucose 6-phosphate <=> beta-D-Glucose 6-phosphate (R02739, EC 5.3.1.9). Catalysed by glucose-6-phosphate isomerase: pgi; glucose-6-phosphate isomerase, archaeal: LRP31_14170.

## Citrate cycle (TCA cycle, Krebs cycle) (module M00009, complete in this genome)
1) Acetyl-CoA + Oxaloacetate <=> Citrate. Citrate + CoA <=> Acetyl-CoA + H2O + Oxaloacetate (R00351, EC 2.3.3.1). Catalysed by citrate synthase: gltA (LRP31_20380).
2) Citrate <=> Isocitrate. Citrate <=> cis-Aconitate + H2O (R01325, EC 4.2.1.3). Catalysed by aconitate hydratase: acnA (LRP31_04365). Then: Isocitrate <=> cis-Aconitate + H2O (R01900, EC 4.2.1.3). Catalysed by aconitate hydratase: acnA. Alternatively: Citrate <=> Isocitrate (R01324, EC 4.2.1.3). Catalysed by aconitate hydratase: acnA.
